A KEGG organism pathway
Organism: Sulfurihydrogenibium azorense (Prokaryotes > Bacteria > Aquificota > Sulfurihydrogenibium) (part 1 of 5)
Derived from the reference map by orthology, which does not show that the pathway is active here.

Reaction sequence 1:
(1) Acetyl-[acyl-carrier protein] + Malonyl-[acyl-carrier protein] <=> Acetoacetyl-[acp]. Acetyl-[acyl-carrier protein] + Malonyl-[acyl-carrier protein] <=> Acetoacetyl-[acp] + CO2 + Acyl-carrier protein (R04355, EC 2.3.1.179). Catalysed by 3-oxoacyl-[acyl-carrier-protein] synthase II: fabF (SULAZ_0056).
(2) Acetoacetyl-[acp] <=> (3R)-3-Hydroxybutanoyl-[acyl-carrier protein]. (3R)-3-Hydroxybutanoyl-[acyl-carrier protein] + NADP+ <=> Acetoacetyl-[acp] + NADPH + H+ (R04533, EC 1.1.1.100). Catalysed by 3-oxoacyl-[acyl-carrier protein] reductase: fabG (SULAZ_0058), SULAZ_0183.
(3) (3R)-3-Hydroxybutanoyl-[acyl-carrier protein] <=> But-2-enoyl-[acyl-carrier protein]. (3R)-3-Hydroxybutanoyl-[acyl-carrier protein] <=> But-2-enoyl-[acyl-carrier protein] + H2O (R04428, EC 4.2.1.59). Catalysed by 3-hydroxyacyl-[acyl-carrier-protein] dehydratase: fabZ (SULAZ_0931).
(4) But-2-enoyl-[acyl-carrier protein] <=> Butyryl-[acp]. Butyryl-[acp] + NAD+ <=> But-2-enoyl-[acyl-carrier protein] + NADH + H+ (R04429, EC 1.3.1.9). Catalysed by enoyl-[acyl-carrier protein] reductase I: SULAZ_1230. Alternatively: Butyryl-[acp] + NADP+ <=> But-2-enoyl-[acyl-carrier protein] + NADPH + H+ (R04430, EC 1.3.1.10). Catalysed by enoyl-[acyl-carrier protein] reductase I: SULAZ_1230.
(5) Butyryl-[acp] + Malonyl-[acyl-carrier protein] <=> 3-Oxohexanoyl-[acp]. Butyryl-[acp] + Malonyl-[acyl-carrier protein] <=> 3-Oxohexanoyl-[acp] + CO2 + Acyl-carrier protein (R04952, EC 2.3.1.179). Catalysed by 3-oxoacyl-[acyl-carrier-protein] synthase II: fabF.
(6) 3-Oxohexanoyl-[acp] <=> (3R)-3-Hydroxyhexanoyl-[acyl-carrier protein]. (3R)-3-Hydroxyhexanoyl-[acyl-carrier protein] + NADP+ <=> 3-Oxohexanoyl-[acp] + NADPH + H+ (R04953, EC 1.1.1.100). Catalysed by 3-oxoacyl-[acyl-carrier protein] reductase: fabG, SULAZ_0183.
(7) (3R)-3-Hydroxyhexanoyl-[acyl-carrier protein] <=> trans-Hex-2-enoyl-[acp]. (3R)-3-Hydroxyhexanoyl-[acyl-carrier protein] <=> trans-Hex-2-enoyl-[acp] + H2O (R04954, EC 4.2.1.59). Catalysed by 3-hydroxyacyl-[acyl-carrier-protein] dehydratase: fabZ.
(8) trans-Hex-2-enoyl-[acp] <=> Hexanoyl-[acp]. Hexanoyl-[acp] + NAD+ <=> trans-Hex-2-enoyl-[acp] + NADH + H+ (R04955, EC 1.3.1.9). Catalysed by enoyl-[acyl-carrier protein] reductase I: SULAZ_1230. Alternatively: Hexanoyl-[acp] + NADP+ <=> trans-Hex-2-enoyl-[acp] + NADPH + H+ (R04956, EC 1.3.1.10). Catalysed by enoyl-[acyl-carrier protein] reductase I: SULAZ_1230.
(9) Hexanoyl-[acp] + Malonyl-[acyl-carrier protein] <=> 3-Oxooctanoyl-[acp]. Hexanoyl-[acp] + Malonyl-[acyl-carrier protein] <=> 3-Oxooctanoyl-[acp] + CO2 + Acyl-carrier protein (R04957, EC 2.3.1.179). Catalysed by 3-oxoacyl-[acyl-carrier-protein] synthase II: fabF.
(10) 3-Oxooctanoyl-[acp] <=> (3R)-3-Hydroxyoctanoyl-[acyl-carrier protein]. (3R)-3-Hydroxyoctanoyl-[acyl-carrier protein] + NADP+ <=> 3-Oxooctanoyl-[acp] + NADPH + H+ (R04536, EC 1.1.1.100). Catalysed by 3-oxoacyl-[acyl-carrier protein] reductase: fabG, SULAZ_0183.
(11) (3R)-3-Hydroxyoctanoyl-[acyl-carrier protein] <=> trans-Oct-2-enoyl-[acp]. (3R)-3-Hydroxyoctanoyl-[acyl-carrier protein] <=> trans-Oct-2-enoyl-[acp] + H2O (R04537, EC 4.2.1.59). Catalysed by 3-hydroxyacyl-[acyl-carrier-protein] dehydratase: fabZ.
(12) trans-Oct-2-enoyl-[acp] <=> Octanoyl-[acp]. Octanoyl-[acp] + NAD+ <=> trans-Oct-2-enoyl-[acp] + NADH + H+ (R04958, EC 1.3.1.9). Catalysed by enoyl-[acyl-carrier protein] reductase I: SULAZ_1230. Alternatively: Octanoyl-[acp] + NADP+ <=> trans-Oct-2-enoyl-[acp] + NADPH + H+ (R04959, EC 1.3.1.10). Catalysed by enoyl-[acyl-carrier protein] reductase I: SULAZ_1230.
(13) Octanoyl-[acp] + Malonyl-[acyl-carrier protein] <=> 3-Oxodecanoyl-[acp]. Octanoyl-[acp] + Malonyl-[acyl-carrier protein] <=> 3-Oxodecanoyl-[acp] + CO2 + Acyl-carrier protein (R04960, EC 2.3.1.179). Catalysed by 3-oxoacyl-[acyl-carrier-protein] synthase II: fabF.
(14) 3-Oxodecanoyl-[acp] <=> (3R)-3-Hydroxydecanoyl-[acyl-carrier protein]. (3R)-3-Hydroxydecanoyl-[acyl-carrier protein] + NADP+ <=> 3-Oxodecanoyl-[acp] + NADPH (R04534, EC 1.1.1.100). Catalysed by 3-oxoacyl-[acyl-carrier protein] reductase: fabG, SULAZ_0183.
(15) (3R)-3-Hydroxydecanoyl-[acyl-carrier protein] <=> trans-Dec-2-enoyl-[acp]. (3R)-3-Hydroxydecanoyl-[acyl-carrier protein] <=> trans-Dec-2-enoyl-[acp] + H2O (R04535, EC 4.2.1.59). Catalysed by 3-hydroxyacyl-[acyl-carrier-protein] dehydratase: fabZ.
(16) trans-Dec-2-enoyl-[acp] <=> Decanoyl-[acp]. Decanoyl-[acp] + NAD+ <=> trans-Dec-2-enoyl-[acp] + NADH + H+ (R04961, EC 1.3.1.9). Catalysed by enoyl-[acyl-carrier protein] reductase I: SULAZ_1230. Alternatively: Decanoyl-[acp] + NADP+ <=> trans-Dec-2-enoyl-[acp] + NADPH + H+ (R04962, EC 1.3.1.10). Catalysed by enoyl-[acyl-carrier protein] reductase I: SULAZ_1230.
(17) Decanoyl-[acp] + Malonyl-[acyl-carrier protein] <=> 3-Oxododecanoyl-[acp]. Decanoyl-[acp] + Malonyl-[acyl-carrier protein] <=> 3-Oxododecanoyl-[acp] + CO2 + Acyl-carrier protein (R04963, EC 2.3.1.179). Catalysed by 3-oxoacyl-[acyl-carrier-protein] synthase II: fabF.
(18) 3-Oxododecanoyl-[acp] <=> (3R)-3-Hydroxydodecanoyl-[acyl-carrier protein]. (3R)-3-Hydroxydodecanoyl-[acyl-carrier protein] + NADP+ <=> 3-Oxododecanoyl-[acp] + NADPH + H+ (R04964, EC 1.1.1.100). Catalysed by 3-oxoacyl-[acyl-carrier protein] reductase: fabG, SULAZ_0183.
(19) (3R)-3-Hydroxydodecanoyl-[acyl-carrier protein] <=> trans-Dodec-2-enoyl-[acp]. (3R)-3-Hydroxydodecanoyl-[acyl-carrier protein] <=> trans-Dodec-2-enoyl-[acp] + H2O (R04965, EC 4.2.1.59). Catalysed by 3-hydroxyacyl-[acyl-carrier-protein] dehydratase: fabZ.
(20) trans-Dodec-2-enoyl-[acp] <=> Dodecanoyl-[acyl-carrier protein]. Dodecanoyl-[acyl-carrier protein] + NAD+ <=> trans-Dodec-2-enoyl-[acp] + NADH + H+ (R04724, EC 1.3.1.9). Catalysed by enoyl-[acyl-carrier protein] reductase I: SULAZ_1230. Alternatively: Dodecanoyl-[acyl-carrier protein] + NADP+ <=> trans-Dodec-2-enoyl-[acp] + NADPH + H+ (R04725, EC 1.3.1.10). Catalysed by enoyl-[acyl-carrier protein] reductase I: SULAZ_1230.
(21) Dodecanoyl-[acyl-carrier protein] + Malonyl-[acyl-carrier protein] <=> 3-Oxotetradecanoyl-[acp]. Dodecanoyl-[acyl-carrier protein] + Malonyl-[acyl-carrier protein] <=> 3-Oxotetradecanoyl-[acp] + CO2 + Acyl-carrier protein (R04726, EC 2.3.1.179). Catalysed by 3-oxoacyl-[acyl-carrier-protein] synthase II: fabF.
(22) 3-Oxotetradecanoyl-[acp] <=> (3R)-3-Hydroxytetradecanoyl-[acyl-carrier protein]. (3R)-3-Hydroxytetradecanoyl-[acyl-carrier protein] + NADP+ <=> 3-Oxotetradecanoyl-[acp] + NADPH + H+ (R04566, EC 1.1.1.100). Catalysed by 3-oxoacyl-[acyl-carrier protein] reductase: fabG, SULAZ_0183.
(23) (3R)-3-Hydroxytetradecanoyl-[acyl-carrier protein] <=> trans-Tetradec-2-enoyl-[acp]. (3R)-3-Hydroxytetradecanoyl-[acyl-carrier protein] <=> trans-Tetradec-2-enoyl-[acp] + H2O (R04568, EC 4.2.1.59). Catalysed by 3-hydroxyacyl-[acyl-carrier-protein] dehydratase: fabZ.
(24) trans-Tetradec-2-enoyl-[acp] <=> Tetradecanoyl-[acp]. Tetradecanoyl-[acp] + NAD+ <=> trans-Tetradec-2-enoyl-[acp] + NADH + H+ (R04966, EC 1.3.1.9). Catalysed by enoyl-[acyl-carrier protein] reductase I: SULAZ_1230. Alternatively: Tetradecanoyl-[acp] + NADP+ <=> trans-Tetradec-2-enoyl-[acp] + NADPH + H+ (R04967, EC 1.3.1.10). Catalysed by enoyl-[acyl-carrier protein] reductase I: SULAZ_1230.
(25) Tetradecanoyl-[acp] + Malonyl-[acyl-carrier protein] <=> 3-Oxohexadecanoyl-[acp]. Tetradecanoyl-[acp] + Malonyl-[acyl-carrier protein] <=> 3-Oxohexadecanoyl-[acp] + CO2 + Acyl-carrier protein (R04968, EC 2.3.1.179). Catalysed by 3-oxoacyl-[acyl-carrier-protein] synthase II: fabF.
(26) 3-Oxohexadecanoyl-[acp] <=> (3R)-3-Hydroxypalmitoyl-[acyl-carrier protein]. (3R)-3-Hydroxypalmitoyl-[acyl-carrier protein] + NADP+ <=> 3-Oxohexadecanoyl-[acp] + NADPH + H+ (R04543, EC 1.1.1.100). Catalysed by 3-oxoacyl-[acyl-carrier protein] reductase: fabG, SULAZ_0183.
(27) (3R)-3-Hydroxypalmitoyl-[acyl-carrier protein] <=> trans-Hexadec-2-enoyl-[acp]. (3R)-3-Hydroxypalmitoyl-[acyl-carrier protein] <=> trans-Hexadec-2-enoyl-[acp] + H2O (R04544, EC 4.2.1.59). Catalysed by 3-hydroxyacyl-[acyl-carrier-protein] dehydratase: fabZ.
(28) trans-Hexadec-2-enoyl-[acp] <=> Hexadecanoyl-[acp]. Hexadecanoyl-[acp] + NAD+ <=> trans-Hexadec-2-enoyl-[acp] + NADH + H+ (R04969, EC 1.3.1.9). Catalysed by enoyl-[acyl-carrier protein] reductase I: SULAZ_1230. Alternatively: Hexadecanoyl-[acp] + NADP+ <=> trans-Hexadec-2-enoyl-[acp] + NADPH + H+ (R04970, EC 1.3.1.10). Catalysed by enoyl-[acyl-carrier protein] reductase I: SULAZ_1230.

Reaction sequence 2:
(1) Pyruvate <=> (S)-2-Acetolactate. (S)-2-Acetolactate + CO2 <=> 2 Pyruvate (R00226, EC 2.2.1.6). Catalysed by acetolactate synthase I/II/III large subunit: ilvB (SULAZ_0084); acetolactate synthase I/III small subunit: ilvN (SULAZ_0083).
(2) (S)-2-Acetolactate <=> 3-Hydroxy-3-methyl-2-oxobutanoic acid (R05071, EC 1.1.1.86). Catalysed by ketol-acid reductoisomerase: ilvC (SULAZ_0081).
(3) 3-Hydroxy-3-methyl-2-oxobutanoic acid => (R)-2,3-Dihydroxy-3-methylbutanoate. (R)-2,3-Dihydroxy-3-methylbutanoate + NADP+ <=> 3-Hydroxy-3-methyl-2-oxobutanoic acid + NADPH + H+ (R04440, EC 1.1.1.86). Catalysed by ketol-acid reductoisomerase: ilvC.
- Alternative to steps 2-3: (S)-2-Acetolactate => (R)-2,3-Dihydroxy-3-methylbutanoate. (R)-2,3-Dihydroxy-3-methylbutanoate + NADP+ <=> (S)-2-Acetolactate + NADPH + H+ (R04439, EC 1.1.1.86). Catalysed by ketol-acid reductoisomerase: ilvC.
(4) (R)-2,3-Dihydroxy-3-methylbutanoate <=> 3-Methyl-2-oxobutanoic acid. (R)-2,3-Dihydroxy-3-methylbutanoate <=> 3-Methyl-2-oxobutanoic acid + H2O (R04441, EC 4.2.1.9). Catalysed by dihydroxy-acid dehydratase: ilvD (SULAZ_0898).
(5) 3-Methyl-2-oxobutanoic acid <=> L-Valine. L-Valine + 2-Oxoglutarate <=> 3-Methyl-2-oxobutanoic acid + L-Glutamate (R01214, EC 2.6.1.42). Catalysed by branched-chain amino acid aminotransferase: ilvE (SULAZ_0763).
(6) New starting compound: 2-Oxobutanoate <=> (S)-2-Aceto-2-hydroxybutanoate. Pyruvate + 2-Oxobutanoate <=> (S)-2-Aceto-2-hydroxybutanoate + CO2 (R08648, EC 2.2.1.6). Catalysed by acetolactate synthase I/II/III large subunit: ilvB; acetolactate synthase I/III small subunit: ilvN.
(7) (S)-2-Aceto-2-hydroxybutanoate <=> (R)-3-Hydroxy-3-methyl-2-oxopentanoate (R05069, EC 1.1.1.86). Catalysed by ketol-acid reductoisomerase: ilvC.
(8) (R)-3-Hydroxy-3-methyl-2-oxopentanoate => (R)-2,3-Dihydroxy-3-methylpentanoate. (R)-2,3-Dihydroxy-3-methylpentanoate + NADP+ <=> (R)-3-Hydroxy-3-methyl-2-oxopentanoate + NADPH + H+ (R05068, EC 1.1.1.86). Catalysed by ketol-acid reductoisomerase: ilvC.
(9) (R)-2,3-Dihydroxy-3-methylpentanoate <=> (S)-3-Methyl-2-oxopentanoic acid. (R)-2,3-Dihydroxy-3-methylpentanoate <=> (S)-3-Methyl-2-oxopentanoic acid + H2O (R05070, EC 4.2.1.9). Catalysed by dihydroxy-acid dehydratase: ilvD.
(10) (S)-3-Methyl-2-oxopentanoic acid <=> L-Isoleucine. L-Isoleucine + 2-Oxoglutarate <=> (S)-3-Methyl-2-oxopentanoic acid + L-Glutamate (R02199, EC 2.6.1.42). Catalysed by branched-chain amino acid aminotransferase: ilvE.

Reaction sequence 3:
(1) L-Aspartate <=> 4-Phospho-L-aspartate. ATP + L-Aspartate <=> ADP + 4-Phospho-L-aspartate (R00480, EC 2.7.2.4). Catalysed by aspartate kinase: SULAZ_1497.
(2) 4-Phospho-L-aspartate <=> L-Aspartate 4-semialdehyde. L-Aspartate 4-semialdehyde + Orthophosphate + NADP+ <=> 4-Phospho-L-aspartate + NADPH + H+ (R02291, EC 1.2.1.11). Catalysed by aspartate-semialdehyde dehydrogenase: asd (SULAZ_1661).
(3) L-Aspartate 4-semialdehyde <=> (2S,4S)-4-Hydroxy-2,3,4,5-tetrahydrodipicolinate. L-Aspartate 4-semialdehyde + Pyruvate <=> (2S,4S)-4-Hydroxy-2,3,4,5-tetrahydrodipicolinate + H2O (R10147, EC 4.3.3.7). Catalysed by 4-hydroxy-tetrahydrodipicolinate synthase: dapA (SULAZ_0146).
(4) (2S,4S)-4-Hydroxy-2,3,4,5-tetrahydrodipicolinate <=> 2,3,4,5-Tetrahydrodipicolinate. 2,3,4,5-Tetrahydrodipicolinate + NAD+ + H2O <=> (2S,4S)-4-Hydroxy-2,3,4,5-tetrahydrodipicolinate + NADH + H+ (R04198, EC 1.17.1.8). Catalysed by 4-hydroxy-tetrahydrodipicolinate reductase: dapB (SULAZ_1473). Alternatively: 2,3,4,5-Tetrahydrodipicolinate + NADP+ + H2O <=> (2S,4S)-4-Hydroxy-2,3,4,5-tetrahydrodipicolinate + NADPH + H+ (R04199, EC 1.17.1.8). Catalysed by 4-hydroxy-tetrahydrodipicolinate reductase: dapB.
(5) 2,3,4,5-Tetrahydrodipicolinate <=> N-Succinyl-2-L-amino-6-oxoheptanedioate. Succinyl-CoA + 2,3,4,5-Tetrahydrodipicolinate + H2O <=> CoA + N-Succinyl-2-L-amino-6-oxoheptanedioate (R04365, EC 2.3.1.117). Catalysed by 2,3,4,5-tetrahydropyridine-2,6-dicarboxylate N-succinyltransferase: SULAZ_1721.
(6) N-Succinyl-2-L-amino-6-oxoheptanedioate <=> N-Succinyl-LL-2,6-diaminoheptanedioate. N-Succinyl-LL-2,6-diaminoheptanedioate + 2-Oxoglutarate <=> N-Succinyl-2-L-amino-6-oxoheptanedioate + L-Glutamate (R04475, EC 2.6.1.17). Catalysed by acetylornithine/N-succinyldiaminopimelate aminotransferase: SULAZ_0682.
(7) N-Succinyl-LL-2,6-diaminoheptanedioate <=> LL-2,6-Diaminoheptanedioate. N-Succinyl-LL-2,6-diaminoheptanedioate + H2O <=> Succinate + LL-2,6-Diaminoheptanedioate (R02734, EC 3.5.1.18). Catalysed by succinyl-diaminopimelate desuccinylase: SULAZ_0787.
(8) LL-2,6-Diaminoheptanedioate <=> meso-2,6-Diaminoheptanedioate (R02735, EC 5.1.1.7). Catalysed by diaminopimelate epimerase: dapF (SULAZ_0972).
(9) meso-2,6-Diaminoheptanedioate <=> L-Lysine. meso-2,6-Diaminoheptanedioate <=> L-Lysine + CO2 (R00451, EC 4.1.1.20). Catalysed by diaminopimelate decarboxylase: lysA (SULAZ_0394).

Reaction sequence 4:
(1) Malonyl-[acyl-carrier protein] <=> Malonyl-[acp] methyl ester. S-Adenosyl-L-methionine + Malonyl-[acyl-carrier protein] <=> S-Adenosyl-L-homocysteine + Malonyl-[acp] methyl ester (R09543, EC 2.1.1.197). Catalysed by malonyl-CoA O-methyltransferase: SULAZ_1398.
(2) Malonyl-[acp] methyl ester <=> 3-Ketoglutaryl-[acp] methyl ester. Malonyl-[acp] methyl ester + Malonyl-[acyl-carrier protein] <=> 3-Ketoglutaryl-[acp] methyl ester + CO2 + Acyl-carrier protein (R10115, EC 2.3.1.179). Catalysed by 3-oxoacyl-[acyl-carrier-protein] synthase II: fabF.
(3) 3-Ketoglutaryl-[acp] methyl ester <=> 3-Hydroxyglutaryl-[acp] methyl ester. 3-Ketoglutaryl-[acp] methyl ester + NADPH + H+ <=> 3-Hydroxyglutaryl-[acp] methyl ester + NADP+ (R10116, EC 1.1.1.100). Catalysed by 3-oxoacyl-[acyl-carrier protein] reductase: fabG, SULAZ_0183.
(4) 3-Hydroxyglutaryl-[acp] methyl ester <=> Enoylglutaryl-[acp] methyl ester. 3-Hydroxyglutaryl-[acp] methyl ester <=> Enoylglutaryl-[acp] methyl ester + H2O (R10117, EC 4.2.1.59). Catalysed by 3-hydroxyacyl-[acyl-carrier-protein] dehydratase: fabZ.
(5) Enoylglutaryl-[acp] methyl ester <=> Glutaryl-[acp] methyl ester. Enoylglutaryl-[acp] methyl ester + NADPH + H+ <=> Glutaryl-[acp] methyl ester + NADP+ (R10118, EC 1.3.1.10). Catalysed by enoyl-[acyl-carrier protein] reductase I: SULAZ_1230.
(6) Glutaryl-[acp] methyl ester <=> 3-Ketopimeloyl-[acp] methyl ester. Glutaryl-[acp] methyl ester + Malonyl-[acyl-carrier protein] <=> 3-Ketopimeloyl-[acp] methyl ester + CO2 + Acyl-carrier protein (R10119, EC 2.3.1.179). Catalysed by 3-oxoacyl-[acyl-carrier-protein] synthase II: fabF.
(7) 3-Ketopimeloyl-[acp] methyl ester <=> 3-Hydroxypimeloyl-[acp] methyl ester. 3-Ketopimeloyl-[acp] methyl ester + NADPH + H+ <=> 3-Hydroxypimeloyl-[acp] methyl ester + NADP+ (R10120, EC 1.1.1.100). Catalysed by 3-oxoacyl-[acyl-carrier protein] reductase: fabG, SULAZ_0183.
(8) 3-Hydroxypimeloyl-[acp] methyl ester <=> Enoylpimeloyl-[acp] methyl ester. 3-Hydroxypimeloyl-[acp] methyl ester <=> Enoylpimeloyl-[acp] methyl ester + H2O (R10121, EC 4.2.1.59). Catalysed by 3-hydroxyacyl-[acyl-carrier-protein] dehydratase: fabZ.
(9) Enoylpimeloyl-[acp] methyl ester <=> Pimeloyl-[acyl-carrier protein] methyl ester. Enoylpimeloyl-[acp] methyl ester + NADPH + H+ <=> Pimeloyl-[acyl-carrier protein] methyl ester + NADP+ (R10122, EC 1.3.1.10). Catalysed by enoyl-[acyl-carrier protein] reductase I: SULAZ_1230.
(10) Pimeloyl-[acyl-carrier protein] methyl ester <=> Pimeloyl-[acyl-carrier protein]. Pimeloyl-[acyl-carrier protein] methyl ester + H2O <=> Pimeloyl-[acyl-carrier protein] + Methanol (R09725, EC 3.1.1.85). Catalysed by pimeloyl-[acyl-carrier protein] methyl ester esterase: SULAZ_1396.

Reaction sequence 5:
(1) ADP <=> dADP. dADP + Thioredoxin disulfide + H2O <=> Thioredoxin + ADP (R02017, EC 1.17.4.1). Catalysed by ribonucleoside-diphosphate reductase alpha chain: SULAZ_0115, SULAZ_1592; ribonucleoside-diphosphate reductase beta chain: SULAZ_1593.
(2) dADP <=> dATP. ATP + dADP <=> ADP + dATP (R01137, EC 2.7.4.6). Catalysed by nucleoside-diphosphate kinase: SULAZ_1505.
(3) New starting compound: GDP <=> dGDP. dGDP + Thioredoxin disulfide + H2O <=> GDP + Thioredoxin (R02019, EC 1.17.4.1). Catalysed by ribonucleoside-diphosphate reductase alpha chain: SULAZ_0115, SULAZ_1592; ribonucleoside-diphosphate reductase beta chain: SULAZ_1593.
(4) dGDP <=> dGTP. ATP + dGDP <=> ADP + dGTP (R01857, EC 2.7.4.6). Catalysed by nucleoside-diphosphate kinase: SULAZ_1505.
(5) New starting compound: CDP <=> dCDP. dCDP + Thioredoxin disulfide + H2O <=> Thioredoxin + CDP (R02024, EC 1.17.4.1). Catalysed by ribonucleoside-diphosphate reductase alpha chain: SULAZ_0115, SULAZ_1592; ribonucleoside-diphosphate reductase beta chain: SULAZ_1593.
(6) dCDP <=> dCTP. ATP + dCDP <=> ADP + dCTP (R02326, EC 2.7.4.6). Catalysed by nucleoside-diphosphate kinase: SULAZ_1505.
(7) New starting compound: UDP <=> dUDP. dUDP + Thioredoxin disulfide + H2O <=> Thioredoxin + UDP (R02018, EC 1.17.4.1). Catalysed by ribonucleoside-diphosphate reductase alpha chain: SULAZ_0115, SULAZ_1592; ribonucleoside-diphosphate reductase beta chain: SULAZ_1593.
(8) dUDP <=> dUTP. ATP + dUDP <=> ADP + dUTP (R02331, EC 2.7.4.6). Catalysed by nucleoside-diphosphate kinase: SULAZ_1505.

Reaction sequence 6:
(1) GTP <=> Formamidopyrimidine nucleoside triphosphate. GTP + H2O <=> Formamidopyrimidine nucleoside triphosphate (R00428, EC 3.5.4.16). Catalysed by GTP cyclohydrolase IA: folE (SULAZ_1221).
(2) Formamidopyrimidine nucleoside triphosphate <=> 2,5-Diaminopyrimidine nucleoside triphosphate. Formamidopyrimidine nucleoside triphosphate + H2O <=> 2,5-Diaminopyrimidine nucleoside triphosphate + Formate (R05046, EC 3.5.4.16). Catalysed by GTP cyclohydrolase IA: folE.
(3) 2,5-Diaminopyrimidine nucleoside triphosphate <=> 2,5-Diamino-6-(5'-triphosphoryl-3',4'-trihydroxy-2'-oxopentyl)-amino-4-oxopyrimidine (R05048, EC 3.5.4.16). Catalysed by GTP cyclohydrolase IA: folE.
(4) 2,5-Diamino-6-(5'-triphosphoryl-3',4'-trihydroxy-2'-oxopentyl)-amino-4-oxopyrimidine <=> 7,8-Dihydroneopterin 3'-triphosphate. 7,8-Dihydroneopterin 3'-triphosphate + H2O <=> 2,5-Diamino-6-(5'-triphosphoryl-3',4'-trihydroxy-2'-oxopentyl)-amino-4-oxopyrimidine (R04639, EC 3.5.4.16). Catalysed by GTP cyclohydrolase IA: folE.
(5) 7,8-Dihydroneopterin 3'-triphosphate <=> 6-Carboxy-5,6,7,8-tetrahydropterin. 7,8-Dihydroneopterin 3'-triphosphate + H2O <=> 6-Carboxy-5,6,7,8-tetrahydropterin + Acetaldehyde + Triphosphate (R09959, EC 4.1.2.50). Catalysed by 6-pyruvoyltetrahydropterin/6-carboxytetrahydropterin synthase: SULAZ_0322, SULAZ_1259.
(6) 6-Carboxy-5,6,7,8-tetrahydropterin <=> 7-Carboxy-7-carbaguanine. 6-Carboxy-5,6,7,8-tetrahydropterin <=> 7-Carboxy-7-carbaguanine + Ammonia (R10002, EC 4.3.99.3). Catalysed by 7-carboxy-7-deazaguanine synthase: SULAZ_0189.
(7) 7-Carboxy-7-carbaguanine <=> 7-Cyano-7-carbaguanine. 2 ATP + Ammonia + 7-Carboxy-7-carbaguanine <=> 2 AMP + 2 Diphosphate + 7-Cyano-7-carbaguanine (R09978, EC 6.3.4.20). Catalysed by 7-cyano-7-deazaguanine synthase: SULAZ_0161.
(8) 7-Cyano-7-carbaguanine <=> 7-Aminomethyl-7-carbaguanine. 7-Aminomethyl-7-carbaguanine + 2 NADP+ <=> 7-Cyano-7-carbaguanine + 2 NADPH + 2 H+ (R07605, EC 1.7.1.13). Catalysed by 7-cyano-7-deazaguanine reductase: queF (SULAZ_0560).

Reaction sequence 7:
(1) Oxaloacetate + Acetyl-CoA <=> Citrate. Citrate + CoA <=> Acetyl-CoA + H2O + Oxaloacetate (R00351, EC 2.3.3.1). Catalysed by citrate synthase: SULAZ_1106.
(2) Citrate <=> Isocitrate. Citrate <=> cis-Aconitate + H2O (R01325, EC 4.2.1.3). Catalysed by aconitate hydratase 2 / 2-methylisocitrate dehydratase: acnB (SULAZ_1512). Then: Isocitrate <=> cis-Aconitate + H2O (R01900, EC 4.2.1.3). Catalysed by aconitate hydratase 2 / 2-methylisocitrate dehydratase: acnB. Alternatively: Citrate <=> Isocitrate (R01324, EC 4.2.1.3). Catalysed by aconitate hydratase 2 / 2-methylisocitrate dehydratase: acnB.
(3) Isocitrate <=> 2-Oxoglutarate. Isocitrate + NADP+ <=> Oxalosuccinate + NADPH + H+ (R01899, EC 1.1.1.42). Catalysed by isocitrate dehydrogenase: SULAZ_0526. Then: Oxalosuccinate <=> 2-Oxoglutarate + CO2 (R00268, EC 1.1.1.42). Catalysed by isocitrate dehydrogenase: SULAZ_0526. Alternatively: Isocitrate + NADP+ <=> 2-Oxoglutarate + CO2 + NADPH + H+ (R00267, EC 1.1.1.42). Catalysed by isocitrate dehydrogenase: SULAZ_0526.

Reaction sequence 8:
(1) Chorismate <=> Anthranilate. Chorismate + Ammonia <=> Anthranilate + Pyruvate + H2O (R00985, EC 4.1.3.27). Catalysed by anthranilate synthase component I: trpE (SULAZ_0315); anthranilate synthase component II: SULAZ_0207. Alternatively: Chorismate + L-Glutamine <=> Anthranilate + Pyruvate + L-Glutamate (R00986, EC 4.1.3.27). Catalysed by anthranilate synthase component I: trpE; anthranilate synthase component II: SULAZ_0207.
(2) Anthranilate <=> N-(5-Phospho-D-ribosyl)anthranilate. N-(5-Phospho-D-ribosyl)anthranilate + Diphosphate <=> Anthranilate + 5-Phospho-alpha-D-ribose 1-diphosphate (R01073, EC 2.4.2.18). Catalysed by anthranilate phosphoribosyltransferase: trpD (SULAZ_0181).
(3) N-(5-Phospho-D-ribosyl)anthranilate <=> 1-(2-Carboxyphenylamino)-1-deoxy-D-ribulose 5-phosphate (R03509, EC 5.3.1.24). Catalysed by phosphoribosylanthranilate isomerase: trpF (SULAZ_1543).
(4) 1-(2-Carboxyphenylamino)-1-deoxy-D-ribulose 5-phosphate <=> Indoleglycerol phosphate. 1-(2-Carboxyphenylamino)-1-deoxy-D-ribulose 5-phosphate <=> Indoleglycerol phosphate + CO2 + H2O (R03508, EC 4.1.1.48). Catalysed by indole-3-glycerol phosphate synthase: trpC (SULAZ_0951).
(5) Indoleglycerol phosphate <=> L-Tryptophan. L-Serine + Indoleglycerol phosphate <=> L-Tryptophan + D-Glyceraldehyde 3-phosphate + H2O (R02722, EC 4.2.1.20). Catalysed by tryptophan synthase alpha chain: trpA (SULAZ_0382); tryptophan synthase beta chain: trpB (SULAZ_0850).

Reaction sequence 9:
(1) L-Aspartate <=> 4-Phospho-L-aspartate. Reaction R00480 (SULAZ_1497), as in step 1 of reaction sequence 3.
(2) 4-Phospho-L-aspartate <=> L-Aspartate 4-semialdehyde. Reaction R02291 (asd), as in step 2 of reaction sequence 3.
(3) L-Aspartate 4-semialdehyde <=> L-Homoserine. L-Homoserine + NAD+ <=> L-Aspartate 4-semialdehyde + NADH + H+ (R01773, EC 1.1.1.3). Catalysed by homoserine dehydrogenase: SULAZ_0413. Alternatively: L-Homoserine + NADP+ <=> L-Aspartate 4-semialdehyde + NADPH + H+ (R01775, EC 1.1.1.3). Catalysed by homoserine dehydrogenase: SULAZ_0413.
(4) L-Homoserine <=> O-Phospho-L-homoserine. ATP + L-Homoserine <=> ADP + O-Phospho-L-homoserine (R01771, EC 2.7.1.39). Catalysed by homoserine kinase: thrB (SULAZ_0423).
(5) O-Phospho-L-homoserine <=> L-Threonine. O-Phospho-L-homoserine + H2O <=> L-Threonine + Orthophosphate (R01466, EC 4.2.3.1). Catalysed by threonine synthase: thrC_1 (SULAZ_0486), thrC_2 (SULAZ_1669).

Reaction sequence 10:
(1) L-Glutamate <=> N-Acetyl-L-glutamate. Acetyl-CoA + L-Glutamate <=> CoA + N-Acetyl-L-glutamate (R00259, EC 2.3.1.1). Catalysed by amino-acid N-acetyltransferase: SULAZ_0231; glutamate N-acetyltransferase / amino-acid N-acetyltransferase: argJ (SULAZ_0452).
(2) N-Acetyl-L-glutamate <=> N-Acetyl-L-glutamate 5-phosphate. ATP + N-Acetyl-L-glutamate <=> ADP + N-Acetyl-L-glutamate 5-phosphate (R02649, EC 2.7.2.8). Catalysed by acetylglutamate kinase: argB (SULAZ_1529).
(3) N-Acetyl-L-glutamate 5-phosphate <=> N-Acetyl-L-glutamate 5-semialdehyde. N-Acetyl-L-glutamate 5-semialdehyde + Orthophosphate + NADP+ <=> N-Acetyl-L-glutamate 5-phosphate + NADPH + H+ (R03443, EC 1.2.1.38). Catalysed by N-acetyl-gamma-glutamyl-phosphate reductase: argC (SULAZ_0442).
(4) N-Acetyl-L-glutamate 5-semialdehyde <=> N-Acetylornithine. N-Acetylornithine + 2-Oxoglutarate <=> N-Acetyl-L-glutamate 5-semialdehyde + L-Glutamate (R02283, EC 2.6.1.11). Catalysed by acetylornithine/N-succinyldiaminopimelate aminotransferase: SULAZ_0682.
(5) N-Acetylornithine <=> L-Ornithine. N-Acetylornithine + L-Glutamate <=> L-Ornithine + N-Acetyl-L-glutamate (R02282, EC 2.3.1.35). Catalysed by glutamate N-acetyltransferase / amino-acid N-acetyltransferase: argJ.

Reaction sequence 11:
(1) IMP <=> Xanthosine 5'-phosphate. IMP + NAD+ + H2O <=> Xanthosine 5'-phosphate + NADH + H+ (R01130, EC 1.1.1.205). Catalysed by IMP dehydrogenase: guaB (SULAZ_0484).
(2) Xanthosine 5'-phosphate <=> GMP. ATP + Xanthosine 5'-phosphate + Ammonia <=> AMP + Diphosphate + GMP (R01230, EC 6.3.5.2). Catalysed by GMP synthase (glutamine-hydrolysing): guaA (SULAZ_1085). Alternatively: ATP + Xanthosine 5'-phosphate + L-Glutamine + H2O <=> AMP + Diphosphate + GMP + L-Glutamate (R01231, EC 6.3.5.2). Catalysed by GMP synthase (glutamine-hydrolysing): guaA.
(3) GMP <=> GDP. ATP + GMP <=> ADP + GDP (R00332, EC 2.7.4.8). Catalysed by guanylate kinase: gmk (SULAZ_0277).
(4) GDP <=> GTP. ATP + GDP <=> ADP + GTP (R00330, EC 2.7.4.6). Catalysed by nucleoside-diphosphate kinase: SULAZ_1505.

Reaction sequence 12:
(1) UMP <=> UDP. ATP + UMP <=> ADP + UDP (R00158, EC 2.7.4.22). Catalysed by uridylate kinase: pyrH (SULAZ_0196).
(2) UDP <=> UTP. ATP + UDP <=> ADP + UTP (R00156, EC 2.7.4.6). Catalysed by nucleoside-diphosphate kinase: SULAZ_1505.
(3) UTP <=> CTP. ATP + UTP + Ammonia <=> ADP + Orthophosphate + CTP (R00571, EC 6.3.4.2). Catalysed by CTP synthase: pyrG (SULAZ_1535). Alternatively: ATP + UTP + L-Glutamine + H2O <=> ADP + Orthophosphate + CTP + L-Glutamate (R00573, EC 6.3.4.2). Catalysed by CTP synthase: pyrG.
(4) CTP <=> CDP. ATP + CDP <=> ADP + CTP (R00570, EC 2.7.4.6). Catalysed by nucleoside-diphosphate kinase: SULAZ_1505.

Reaction sequence 13:
(1) Sedoheptulose 7-phosphate <=> D-glycero-beta-D-manno-Heptose 7-phosphate (R05645, EC 5.3.1.28). Catalysed by D-sedoheptulose 7-phosphate isomerase: gmhA (SULAZ_0024).
(2) D-glycero-beta-D-manno-Heptose 7-phosphate <=> D-glycero-beta-D-manno-Heptose 1,7-bisphosphate. ATP + D-glycero-beta-D-manno-Heptose 7-phosphate <=> ADP + D-glycero-beta-D-manno-Heptose 1,7-bisphosphate (R05646, EC 2.7.1.167). Catalysed by D-glycero-beta-D-manno-heptose-7-phosphate kinase: rfaE_2 (SULAZ_0444).
(3) D-glycero-beta-D-manno-Heptose 1,7-bisphosphate <=> D-glycero-beta-D-manno-Heptose 1-phosphate. D-glycero-beta-D-manno-Heptose 1,7-bisphosphate + H2O <=> D-glycero-beta-D-manno-Heptose 1-phosphate + Orthophosphate (R05647, EC 3.1.3.82). Catalysed by D-glycero-D-manno-heptose 1,7-bisphosphate phosphatase: SULAZ_1716.
(4) D-glycero-beta-D-manno-Heptose 1-phosphate <=> ADP-D-glycero-beta-D-manno-heptose. ATP + D-glycero-beta-D-manno-Heptose 1-phosphate <=> Diphosphate + ADP-D-glycero-beta-D-manno-heptose (R05644, EC 2.7.7.70). Catalysed by D-glycero-beta-D-manno-heptose 1-phosphate adenylyltransferase: rfaE_1 (SULAZ_0242).
(5) ADP-D-glycero-beta-D-manno-heptose <=> ADP-L-glycero-beta-D-manno-heptose (R05176, EC 5.1.3.20). Catalysed by ADP-L-glycero-D-manno-heptose 6-epimerase: rfaD (SULAZ_0422).

Reaction sequence 14:
(1) L-Aspartate <=> Iminoaspartate. L-Aspartate + Oxygen <=> Iminoaspartate + Hydrogen peroxide (R00481, EC 1.4.3.16). Catalysed by L-aspartate oxidase: nadB (SULAZ_0609).
(2) Iminoaspartate <=> Quinolinate. Quinolinate + 2 H2O + Orthophosphate <=> Iminoaspartate + Glycerone phosphate (R04292, EC 2.5.1.72). Catalysed by quinolinate synthase: nadA (SULAZ_1579).
(3) Quinolinate <=> Nicotinate D-ribonucleotide. Nicotinate D-ribonucleotide + Diphosphate + CO2 <=> Quinolinate + 5-Phospho-alpha-D-ribose 1-diphosphate (R03348, EC 2.4.2.19). Catalysed by nicotinate-nucleotide pyrophosphorylase (carboxylating): nadC (SULAZ_0272).
(4) Nicotinate D-ribonucleotide <=> Deamino-NAD+. ATP + Nicotinate D-ribonucleotide <=> Diphosphate + Deamino-NAD+ (R03005, EC 2.7.7.18). Catalysed by nicotinate-nucleotide adenylyltransferase: nadD (SULAZ_0934).
(5) Deamino-NAD+ <=> NAD+. ATP + Deamino-NAD+ + L-Glutamine + H2O <=> AMP + Diphosphate + NAD+ + L-Glutamate (R00257, EC 6.3.5.1). Catalysed by NAD+ synthase (glutamine-hydrolysing): SULAZ_1252.

Reaction sequence 15:
(1) L-Valine <=> 3-Methyl-2-oxobutanoic acid. Reaction R01214 (ilvE), as in step 5 of reaction sequence 2.
(2) 3-Methyl-2-oxobutanoic acid <=> 2-Dehydropantoate. 5,10-Methylenetetrahydrofolate + 3-Methyl-2-oxobutanoic acid + H2O <=> Tetrahydrofolate + 2-Dehydropantoate (R01226, EC 2.1.2.11). Catalysed by 3-methyl-2-oxobutanoate hydroxymethyltransferase: panB (SULAZ_1392).
(3) 2-Dehydropantoate <=> (R)-Pantoate. (R)-Pantoate + NADP+ <=> 2-Dehydropantoate + NADPH + H+ (R02472, EC 1.1.1.169). Catalysed by 2-dehydropantoate 2-reductase: panE (SULAZ_1670).
(4) New starting compound: L-Aspartate <=> beta-Alanine. L-Aspartate <=> beta-Alanine + CO2 (R00489, EC 4.1.1.11). Catalysed by aspartate 1-decarboxylase: panD (SULAZ_1371).
(5) (R)-Pantoate + beta-Alanine <=> Pantothenate. ATP + (R)-Pantoate + beta-Alanine <=> AMP + Diphosphate + Pantothenate (R02473, EC 6.3.2.1). Catalysed by pantoate--beta-alanine ligase: panC (SULAZ_0018).

Name of this pathway: Metabolic pathways - Sulfurihydrogenibium azorense
KEGG pathway saf01100
Class: Pathway map
